SRR9206366.asm1 (Gibbons-Lab/2021_microbiome_course_data): Carbohydrates and related molecules
Organism: an organism or community that the file does not name
6 reactions and 4 genes.
The model file names no subsystems; reactions are grouped by the subsystem or pathway that their identifiers have in BiGG, VMH, KEGG or MetaCyc, so a group may be only a fragment of its pathway.

1. Aldehyde dehydrogenase  pentanal  NAD (ALDD5), EC 1.2.1.19, 1.2.1.24, 1.2.1.3
   H2O + NAD+ + Pentanal -> 2 H+ + NADH + Pentanoate  (cytosol)

2. FORAMD, EC 3.5.1.49
   Formamide + H2O -> Formate + Ammonium  (cytosol)

3. Inositol catabolic reactions  lumped (INSCR)
   2-Inosose + ATP -> ADP + Dihydroxyacetone phosphate + 2 H+ + Malonate semialdehyde  (cytosol)
   Genes: k141_32_293

4. Alpha N arabinofuranosidase (LAAF)
   Alpha L Arabinan + 3 H2O -> 3 L-Arabinose  (extracellular space)
   Genes: k141_36_21

5. B phosphoglucomutase (PGMT_B), EC 5.4.2.6
   Beta D glucose 6 phosphate <-> Beta D Glucose 1 phosphate  (cytosol)
   Genes: k141_27_20

6. Succinate dehydrogenase (SUCD5_BS)
   FADH2 [cytosol] + 2 H+ [extracellular space] + Menaquinone 7 [cytosol] -> FAD [cytosol] + 2 H+ [cytosol] + Menaquinol 7 [cytosol]
   Genes: k141_1_121

Genes: k141_32_293, k141_36_21, k141_27_20, k141_1_121